One subsystem of EMBL GEMs Eubacterium pyruvativorans i6, a genome-scale metabolic model of Eubacterium pyruvativorans i6: 4 reactions and 2 genes.
The model file names no subsystems; reactions are grouped by the subsystem or pathway that their identifiers have in BiGG, VMH, KEGG or MetaCyc, so a group may be only a fragment of its pathway.

1. Nicotinate-mononucleotide adenylyltransferase, EC 6.3.5.1
   ATP + Deamino-NAD+ + L-Glutamine + H2O -> AMP + L-Glutamate + H+ + Nicotinamide adenine dinucleotide + Diphosphate  (cytosol)
   Genes: nadE [WP_090163070_1]

2. Nicotinamide ribonucleotide phosphohydrolase, EC 3.1.3.5
   H2O + NMN -> Phosphate + N Ribosylnicotinamide C11H15N2O5  (cytosol)
   Genes: WP_090164348.1

3. Nucleotide phosphatase, EC 2.4.2.1
   H+ + Nicotinate + Alpha-D-Ribose 1-phosphate -> Phosphate + Nicotinate D-ribonucleoside  (cytosol)

4. Nicotinate D-ribonucleotide synthase (ATP), EC 2.7.1.173
   ATP + Nicotinate D-ribonucleoside -> ADP + H+ + Nicotinate D-ribonucleotide  (cytosol)
   Genes: WP_090164348.1

Genes: nadE, WP_090164348.1

Subsystem: NAD Metabolism